Organism: Mus musculus
Category: Metabolic

Description:
A triglyceride (TG, triacylglycerol, TAG, or triacylglyceride) is an ester derived from glycerol and three fatty acids. Triglycerides are the main constituents of body fat in humans and other animals, as well as vegetable fat. They are also present in the blood to enable the bidirectional transference of adipose fat and blood glucose from the liver, and are a major component of human skin oils (Wikipedia). De novo biosynthesis of triglycerides is also known as the phosphatidic acid pathway, and it is mainly associated with the liver and adipose tissue. All membrane-localized enzymes are coloured dark green in the image. First, dihydroxyacetone phosphate (or glycerone phosphate) from glycolysis is used by the cytosolic enzyme glycerol-3-phosphate dehydrogenase [NAD(+)] to synthesize sn-glycerol 3-phosphate. Second, the mitochondrial outer membrane enzyme glycerol-3-phosphate acyltransferase esterifies an acyl-group to the sn-1 position of sn-glycerol 3-phosphate to form 1-acyl-sn-glycerol 3-phosphate (lysophosphatidic acid or LPA). The next three steps are localized to the endoplasmic reticulum membrane. The enzyme 1-acyl-sn-glycerol-3-phosphate acyltransferase converts LPA into phosphatidic acid (1,2-diacyl-sn-glycerol 3-phosphate) by esterifying an acyl-group to the sn-2 position of the glycerol backbone. Next, magnesium-dependent phosphatidate phosphatase catalyzes the conversion of phosphatidic acid into diacylglycerol. Last, the enzyme diacylglycerol O-acyltransferase synthesizes triacylglycerol from diacylglycerol and a fatty acyl-CoA.

Proteins:
Diacylglycerol O-acyltransferase 1 (Dgat1, Q9Z2A7); Glycerol-3-phosphate acyltransferase 1, mitochondrial (Gpam, Q61586); Phosphatidate phosphatase LPIN1 (Lpin1, Q91ZP3); 1-acyl-sn-glycerol-3-phosphate acyltransferase beta (Agpat2, Q8K3K7); Glycerol-3-phosphate dehydrogenase [NAD(+)], cytoplasmic (Gpd1, P13707)

Metabolites:
Coenzyme A; DG(14:0/16:1(9Z)/0:0); Dihydroxyacetone phosphate; Glycerol 3-phosphate; Hydrogen Ion; LPA(14:0/0:0); NAD; NADH; PA(14:0/16:1(9Z)); Palmitoleyl-CoA; Phosphate; TG(14:0/16:1(9Z)/18:3(9Z,12Z,15Z)); Tetradecanoyl-CoA; Water; alpha-Linolenoyl-CoA

Reactions and transport:
1. NADH + Dihydroxyacetone phosphate + Hydrogen Ion => NAD + Glycerol 3-phosphate; enzyme: Glycerol-3-phosphate dehydrogenase [NAD(+)], cytoplasmic (Gpd1)
2. Tetradecanoyl-CoA + Glycerol 3-phosphate => Coenzyme A + LPA(14:0/0:0); enzyme: Glycerol-3-phosphate acyltransferase 1, mitochondrial (Gpam)
3. Transport: LPA(14:0/0:0) [Mitochondrial Outer Membrane] => LPA(14:0/0:0) [Endoplasmic Reticulum Membrane]
4. LPA(14:0/0:0) + Palmitoleyl-CoA => Coenzyme A + PA(14:0/16:1(9Z)); enzyme: 1-acyl-sn-glycerol-3-phosphate acyltransferase beta (Agpat2)
5. Water + PA(14:0/16:1(9Z)) => DG(14:0/16:1(9Z)/0:0) + Phosphate; enzyme: Phosphatidate phosphatase LPIN1 (Lpin1)
6. alpha-Linolenoyl-CoA + DG(14:0/16:1(9Z)/0:0) => Coenzyme A + TG(14:0/16:1(9Z)/18:3(9Z,12Z,15Z)); enzyme: Diacylglycerol O-acyltransferase 1 (Dgat1)

Linked pathways:
Glycolysis via Dihydroxyacetone phosphate

Pathway: De Novo Triacylglycerol Biosynthesis TG(14:0/16:1(9Z)/18:3(9Z,12Z,15Z)) (SMP0064016, PW065026)